One subsystem of AGORA2 Acinetobacter baumannii Canada BC1, a genome-scale metabolic model of Acinetobacter baumannii Canada BC1, version 2.01: 17 reactions and 23 genes.

1. ATP phosphoribosyltransferase, EC 2.4.2.17
   ATP + 5-Phospho-alpha-D-ribose 1-diphosphate => Diphosphate + 1-(5-Phosphoribosyl)-ATP  (cytosol)
   Genes: 903924.3.2177_2.peg or 903924.3.272_1.peg

2. phosphoribosyl-ATP pyrophosphatase, EC 3.6.1.31
   Water + 1-(5-Phosphoribosyl)-ATP => proton + Diphosphate + 1-(5-Phosphoribosyl)-AMP  (cytosol)
   Genes: 903924.3.2337_5_4.peg

3. phosphoribosyl-AMP cyclohydrolase, EC 3.5.4.19
   Water + 1-(5-Phosphoribosyl)-AMP => 1-(5-Phosphoribosyl)-5-[(5-phosphoribosylamino)methylideneamino]imidazole-4-carboxamide  (cytosol)
   Genes: 903924.3.2337_5_4.peg

4. 1-(5-phosphoribosyl)-5-[(5-phosphoribosylamino)methylideneamino)imidazole-4-carboxamide isomerase, EC 5.3.1.16
   1-(5-Phosphoribosyl)-5-[(5-phosphoribosylamino)methylideneamino]imidazole-4-carboxamide <=> 5-[(5-phospho-1-deoxyribulos-1-ylamino)methylideneamino]-1-(5-phosphoribosyl)imidazole-4-carboxamide  (cytosol)
   Genes: 903924.3.1600_6.peg

5. Imidazole-glycerol-3-phosphate synthase, EC 2.4.2.-
   L-glutamine + 5-[(5-phospho-1-deoxyribulos-1-ylamino)methylideneamino]-1-(5-phosphoribosyl)imidazole-4-carboxamide => 5-Amino-1-(5-Phospho-D-ribosyl)imidazole-4-carboxamide + D-erythro-1-(Imidazol-4-yl)glycerol 3-phosphate + L-glutamate + proton  (cytosol)
   Genes: 903924.3.1597_7.peg

6. imidazoleglycerol-phosphate dehydratase, EC 4.2.1.19
   D-erythro-1-(Imidazol-4-yl)glycerol 3-phosphate => Water + 3-(Imidazol-4-yl)-2-oxopropyl phosphate  (cytosol)
   Genes: 903924.3.1596_8.peg

7. Histidinol-phosphate aminotransferase (EC 2.6.1.9)
   2-Oxoglutarate + L-Histidinol phosphate <=> L-glutamate + 3-(Imidazol-4-yl)-2-oxopropyl phosphate  (cytosol)
   Genes: 903924.3.274_9.peg

8. histidinol-phosphatase, EC 3.1.3.15
   Water + L-Histidinol phosphate => L-Histidinol + hydrogenphosphate  (cytosol)

9. histidinol dehydrogenase, EC 1.1.1.23
   Water + L-Histidinol + 2 Nicotinamide adenine dinucleotide => 3 proton + L-histidine + 2 Nicotinamide adenine dinucleotide - reduced  (cytosol)
   Genes: 903924.3.273_15.peg

10. Histidase, EC 4.3.1.3
   L-histidine => Ammonium + Urocanate  (cytosol)
   Genes: ACINCANBC1_RS09475

11. Urocanase, EC 4.2.1.49
   Water + Urocanate => 4-Imidazolone-5-propanoate  (cytosol)
   Genes: ACINCANBC1_RS09470

12. Imidazolonepropionase, EC 3.5.2.7
   4-Imidazolone-5-propanoate + Water => N-Formimidoyl-L-glutamate + proton  (cytosol)
   Genes: ACINCANBC1_RS09485

13. formimidoylglutamase, EC 3.5.3.8
   N-Formimidoyl-L-glutamate + Water + proton => Formamide + L-glutamate  (cytosol)
   Genes: ACINCANBC1_RS09490

14. L-histidinol:NAD+ oxidoreductase
   L-Histidinol + Nicotinamide adenine dinucleotide <=> proton + L-Histidinal + Nicotinamide adenine dinucleotide - reduced  (cytosol)
   Genes: ACINCANBC1_RS06305

15. L-histidinal:NAD+ oxidoreductase
   Water + L-Histidinal + Nicotinamide adenine dinucleotide => 2 proton + L-histidine + Nicotinamide adenine dinucleotide - reduced  (cytosol)
   Genes: ACINCANBC1_RS06305

16. Imidazole Acetaldeyde Dehydrogenase, EC 1.2.1.3
   Water + imidazole-4-acetaldehyde + Nicotinamide adenine dinucleotide => 2 proton + imidazol-4-ylacetate + Nicotinamide adenine dinucleotide - reduced  (cytosol)
   Genes: ACINCANBC1_RS22080 or ACINCANBC1_RS14750 or ACINCANBC1_RS21065 or ACINCANBC1_RS20870 or ACINCANBC1_RS19830 or ACINCANBC1_RS10615 or ACINCANBC1_RS14930

17. iad[c] amidohydrolase, EC 3.5.1.4
   Water + Indole-3-acetamide => indole-3-acetate + Ammonium  (cytosol)
   Genes: ACINCANBC1_RS18135 or ACINCANBC1_RS16835 or ACINCANBC1_RS11555

Genes: 903924.3.2177_2.peg, 903924.3.272_1.peg, ACINCANBC1_RS09490, ACINCANBC1_RS09475, 903924.3.273_15.peg, ACINCANBC1_RS06305, 903924.3.274_9.peg, 903924.3.1597_7.peg, 903924.3.1596_8.peg, ACINCANBC1_RS22080, ACINCANBC1_RS14750, ACINCANBC1_RS21065, ACINCANBC1_RS20870, ACINCANBC1_RS19830, ACINCANBC1_RS10615, ACINCANBC1_RS14930, ACINCANBC1_RS18135, ACINCANBC1_RS16835, ACINCANBC1_RS11555, ACINCANBC1_RS09485, 903924.3.2337_5_4.peg, 903924.3.1600_6.peg, ACINCANBC1_RS09470

Subsystem: Histidine metabolism